Lysine biosynthesis in Lacticaseibacillus casei LC2W
Subsystem of Lactobacillus casei LC2W (Tjmoutinho/Lactobacillus), a genome-scale metabolic model of Lacticaseibacillus casei LC2W. It holds 8 reactions and 6 genes.
The model file names no subsystems; reactions are grouped by the subsystem or pathway that their identifiers have in BiGG, VMH, KEGG or MetaCyc, so a group may be only a fragment of its pathway.

1. Acetyl-L,L-diaminopimelate aminotransferase, EC 2.6.1.-
   2-Oxoglutarate + N-acetyl-LL-2,6-diaminopimelate <-> L-Glutamate + L-2-Acetamido-6-oxopimelate  (cytosol)
   Genes: 999378_._3_._peg_._2261 or 999378_._3_._peg_._901

2. Acetyl-CoA:L-2,3,4,5-tetrahydrodipicolinate N2-acetyltransferase, EC 2.3.1.89
   H2O + Acetyl-CoA + tetrahydrodipicolinate <-> CoA + L-2-Acetamido-6-oxopimelate  (cytosol)
   Genes: 999378_._3_._peg_._96

3. N6-Acetyl-LL-2,6-diaminoheptanedioate amidohydrolase, EC 3.5.1.47
   H2O + N-acetyl-LL-2,6-diaminopimelate <-> Acetate + LL-2,6-Diaminopimelate  (cytosol)
   Genes: 999378_._3_._peg_._95

4. LL-2,6-Diaminoheptanedioate 2-epimerase, EC 5.1.1.7
   LL-2,6-Diaminopimelate <-> meso-2,6-Diaminopimelate  (cytosol)
   Genes: 999378_._3_._peg_._99

5. meso-2,6-diaminoheptanedioate carboxy-lyase (L-lysine-forming), EC 4.1.1.20
   H+ + meso-2,6-Diaminopimelate <-> CO2 + L-Lysine  (cytosol)
   Genes: 999378_._3_._peg_._97

6. UDP-N-acetylmuramoyl-L-alanyl-D-glutamate:(L)-meso-2,6-diaminoheptanedioate gamma-ligase (ADP-forming), EC 6.3.2.13
   ATP + meso-2,6-Diaminopimelate + UDP-N-acetylmuramoyl-L-alanyl-D-glutamate -> ADP + Phosphate + H+ + UDP-N-acetylmuramoyl-L-alanyl-D-gamma-glutamyl-meso-2-6-diaminopimelate  (cytosol)

7. UDP-N-acetylmuramoyl-L-alanyl-D-glutamyl-meso-2,6-diaminoheptanedioate:D-alanyl-D-alanine ligase(ADP-forming), EC 6.3.2.10, 6.3.2.15
   ATP + Ala-Ala + UDP-N-acetylmuramoyl-L-alanyl-D-gamma-glutamyl-meso-2-6-diaminopimelate -> ADP + Phosphate + H+ + UDP-N-acetylmuramoyl-L-alanyl-D-glutamyl-6-carboxy-L-lysyl-D-alanyl- D-alanine  (cytosol)

8. rxn03012, EC 3.5.99.-
   L-2-Amino-6-oxopimelate -> H2O + H+ + tetrahydrodipicolinate  (cytosol)

Genes: 999378_._3_._peg_._2261, 999378_._3_._peg_._901, 999378_._3_._peg_._96, 999378_._3_._peg_._99, 999378_._3_._peg_._95, 999378_._3_._peg_._97